# Metabolic pathways - Gallibacterium anatis (part 2 of 6)
KEGG pathway gan01100
Organism: Gallibacterium anatis (Prokaryotes > Bacteria > other Gammaproteobacteria > Gallibacterium)
The steps and any description are KEGG's general ones. This genome's genes are matched to them by orthology.

## Glycolysis (Embden-Meyerhof pathway), glucose => pyruvate (module M00001, complete in this genome)
(9) 2-Phospho-D-glycerate <=> Phosphoenolpyruvate. 2-Phospho-D-glycerate <=> Phosphoenolpyruvate + H2O (R00658, EC 4.2.1.11). Catalysed by enolase 1/2/3: UMN179_01289.
(10) Phosphoenolpyruvate <=> Pyruvate. ATP + Pyruvate <=> ADP + Phosphoenolpyruvate (R00200, EC 2.7.1.40). Catalysed by pyruvate kinase: UMN179_00028.

## Lysine biosynthesis, succinyl-DAP pathway, aspartate => lysine (module M00016, complete in this genome)
(1) L-Aspartate <=> 4-Phospho-L-aspartate. ATP + L-Aspartate <=> ADP + 4-Phospho-L-aspartate (R00480, EC 2.7.2.4). Catalysed by aspartate kinase: UMN179_02204; bifunctional aspartokinase / homoserine dehydrogenase 1: UMN179_01888; bifunctional aspartokinase / homoserine dehydrogenase 2: UMN179_00850.
(2) 4-Phospho-L-aspartate <=> L-Aspartate 4-semialdehyde. L-Aspartate 4-semialdehyde + Orthophosphate + NADP+ <=> 4-Phospho-L-aspartate + NADPH + H+ (R02291, EC 1.2.1.11). Catalysed by aspartate-semialdehyde dehydrogenase: UMN179_01562.
(3) L-Aspartate 4-semialdehyde <=> (2S,4S)-4-Hydroxy-2,3,4,5-tetrahydrodipicolinate. L-Aspartate 4-semialdehyde + Pyruvate <=> (2S,4S)-4-Hydroxy-2,3,4,5-tetrahydrodipicolinate + H2O (R10147, EC 4.3.3.7). Catalysed by 4-hydroxy-tetrahydrodipicolinate synthase: UMN179_01838.
(4) (2S,4S)-4-Hydroxy-2,3,4,5-tetrahydrodipicolinate <=> 2,3,4,5-Tetrahydrodipicolinate. 2,3,4,5-Tetrahydrodipicolinate + NAD+ + H2O <=> (2S,4S)-4-Hydroxy-2,3,4,5-tetrahydrodipicolinate + NADH + H+ (R04198, EC 1.17.1.8). Catalysed by 4-hydroxy-tetrahydrodipicolinate reductase: UMN179_00702. Alternatively: 2,3,4,5-Tetrahydrodipicolinate + NADP+ + H2O <=> (2S,4S)-4-Hydroxy-2,3,4,5-tetrahydrodipicolinate + NADPH + H+ (R04199, EC 1.17.1.8). Catalysed by 4-hydroxy-tetrahydrodipicolinate reductase: UMN179_00702.
(5) 2,3,4,5-Tetrahydrodipicolinate <=> N-Succinyl-2-L-amino-6-oxoheptanedioate. Succinyl-CoA + 2,3,4,5-Tetrahydrodipicolinate + H2O <=> CoA + N-Succinyl-2-L-amino-6-oxoheptanedioate (R04365, EC 2.3.1.117). Catalysed by 2,3,4,5-tetrahydropyridine-2,6-dicarboxylate N-succinyltransferase: UMN179_00507.
(6) N-Succinyl-2-L-amino-6-oxoheptanedioate <=> N-Succinyl-LL-2,6-diaminoheptanedioate. N-Succinyl-LL-2,6-diaminoheptanedioate + 2-Oxoglutarate <=> N-Succinyl-2-L-amino-6-oxoheptanedioate + L-Glutamate (R04475, EC 2.6.1.17). Catalysed by acetylornithine/N-succinyldiaminopimelate aminotransferase: UMN179_00390.
(7) N-Succinyl-LL-2,6-diaminoheptanedioate <=> LL-2,6-Diaminoheptanedioate. N-Succinyl-LL-2,6-diaminoheptanedioate + H2O <=> Succinate + LL-2,6-Diaminoheptanedioate (R02734, EC 3.5.1.18). Catalysed by succinyl-diaminopimelate desuccinylase: UMN179_00714.
(8) LL-2,6-Diaminoheptanedioate <=> meso-2,6-Diaminoheptanedioate (R02735, EC 5.1.1.7). Catalysed by diaminopimelate epimerase: UMN179_01850.
(9) meso-2,6-Diaminoheptanedioate <=> L-Lysine. meso-2,6-Diaminoheptanedioate <=> L-Lysine + CO2 (R00451, EC 4.1.1.20). Catalysed by diaminopimelate decarboxylase: UMN179_01532.

## Heme biosynthesis, plants and bacteria, glutamate => heme (module M00121, complete in this genome)
(1) L-Glutamate <=> L-Glutamyl-tRNA(Glu). tRNA(Glu) + L-Glutamate + ATP <=> L-Glutamyl-tRNA(Glu) + Diphosphate + AMP (R05578, EC 6.1.1.17). Catalysed by glutamyl-tRNA synthetase: UMN179_01317.
(2) L-Glutamyl-tRNA(Glu) <=> (S)-4-Amino-5-oxopentanoate. L-Glutamyl-tRNA(Glu) + NADPH + H+ <=> (S)-4-Amino-5-oxopentanoate + tRNA(Glu) + NADP+ (R04109, EC 1.2.1.70). Catalysed by glutamyl-tRNA reductase: UMN179_02053.
(3) (S)-4-Amino-5-oxopentanoate <=> 5-Aminolevulinate. 5-Aminolevulinate <=> (S)-4-Amino-5-oxopentanoate (R02272, EC 5.4.3.8). Catalysed by glutamate-1-semialdehyde 2,1-aminomutase: UMN179_00584.
(4) 5-Aminolevulinate <=> Porphobilinogen. 2 5-Aminolevulinate <=> Porphobilinogen + 2 H2O (R00036, EC 4.2.1.24). Catalysed by porphobilinogen synthase: UMN179_02089.
(5) Porphobilinogen <=> Hydroxymethylbilane. 4 Porphobilinogen + H2O <=> Hydroxymethylbilane + 4 Ammonia (R00084, EC 2.5.1.61). Catalysed by hydroxymethylbilane synthase: UMN179_02211.
(6) Hydroxymethylbilane <=> Uroporphyrinogen III. Hydroxymethylbilane <=> Uroporphyrinogen III + H2O (R03165, EC 4.2.1.75). Catalysed by uroporphyrinogen-III synthase: UMN179_02212.
(7) Uroporphyrinogen III <=> Coproporphyrinogen III. Uroporphyrinogen III <=> Coproporphyrinogen III + 4 CO2 (R03197, EC 4.1.1.37). Catalysed by uroporphyrinogen decarboxylase: UMN179_00884.
(8) Coproporphyrinogen III <=> Protoporphyrinogen IX. Coproporphyrinogen III + 2 S-Adenosyl-L-methionine <=> Protoporphyrinogen IX + 2 CO2 + 2 L-Methionine + 2 5'-Deoxyadenosine (R06895, EC 1.3.98.3). Catalysed by oxygen-independent coproporphyrinogen III oxidase: UMN179_00492.
(9) Protoporphyrinogen IX <=> Protoporphyrin. Protoporphyrinogen IX + 3 Quinone <=> Protoporphyrin + 3 Hydroquinone (R09489, EC 1.3.5.3). Catalysed by menaquinone-dependent protoporphyrinogen oxidase: UMN179_01330.
(10) Protoporphyrin <=> Heme. Protoporphyrin + Fe2+ <=> Heme + 2 H+ (R00310, EC 4.98.1.1). Catalysed by protoporphyrin/coproporphyrin ferrochelatase: UMN179_00074.

## Pimeloyl-ACP biosynthesis, BioC-BioH pathway, malonyl-ACP => pimeloyl-ACP (module M00572, complete in this genome)
(1) Malonyl-[acyl-carrier protein] <=> Malonyl-[acp] methyl ester. S-Adenosyl-L-methionine + Malonyl-[acyl-carrier protein] <=> S-Adenosyl-L-homocysteine + Malonyl-[acp] methyl ester (R09543, EC 2.1.1.197). Catalysed by malonyl-CoA O-methyltransferase: UMN179_02159.
(2) Malonyl-[acp] methyl ester <=> 3-Ketoglutaryl-[acp] methyl ester. Malonyl-[acp] methyl ester + Malonyl-[acyl-carrier protein] <=> 3-Ketoglutaryl-[acp] methyl ester + CO2 + Acyl-carrier protein (R10115, EC 2.3.1.41). Catalysed by 3-oxoacyl-[acyl-carrier-protein] synthase I: UMN179_00311.
(3) 3-Ketoglutaryl-[acp] methyl ester <=> 3-Hydroxyglutaryl-[acp] methyl ester. 3-Ketoglutaryl-[acp] methyl ester + NADPH + H+ <=> 3-Hydroxyglutaryl-[acp] methyl ester + NADP+ (R10116, EC 1.1.1.100). Catalysed by 3-oxoacyl-[acyl-carrier protein] reductase: UMN179_00974.
(4) 3-Hydroxyglutaryl-[acp] methyl ester <=> Enoylglutaryl-[acp] methyl ester. 3-Hydroxyglutaryl-[acp] methyl ester <=> Enoylglutaryl-[acp] methyl ester + H2O (R10117, EC 4.2.1.59). Catalysed by 3-hydroxyacyl-[acyl-carrier-protein] dehydratase: UMN179_01878.
(5) Enoylglutaryl-[acp] methyl ester <=> Glutaryl-[acp] methyl ester. Enoylglutaryl-[acp] methyl ester + NADPH + H+ <=> Glutaryl-[acp] methyl ester + NADP+ (R10118, EC 1.3.1.10). Catalysed by enoyl-[acyl-carrier protein] reductase I: UMN179_01854.
(6) Glutaryl-[acp] methyl ester <=> 3-Ketopimeloyl-[acp] methyl ester. Glutaryl-[acp] methyl ester + Malonyl-[acyl-carrier protein] <=> 3-Ketopimeloyl-[acp] methyl ester + CO2 + Acyl-carrier protein (R10119, EC 2.3.1.41). Catalysed by 3-oxoacyl-[acyl-carrier-protein] synthase I: UMN179_00311.
(7) 3-Ketopimeloyl-[acp] methyl ester <=> 3-Hydroxypimeloyl-[acp] methyl ester. 3-Ketopimeloyl-[acp] methyl ester + NADPH + H+ <=> 3-Hydroxypimeloyl-[acp] methyl ester + NADP+ (R10120, EC 1.1.1.100). Catalysed by 3-oxoacyl-[acyl-carrier protein] reductase: UMN179_00974.
(8) 3-Hydroxypimeloyl-[acp] methyl ester <=> Enoylpimeloyl-[acp] methyl ester. 3-Hydroxypimeloyl-[acp] methyl ester <=> Enoylpimeloyl-[acp] methyl ester + H2O (R10121, EC 4.2.1.59). Catalysed by 3-hydroxyacyl-[acyl-carrier-protein] dehydratase: UMN179_01878.
(9) Enoylpimeloyl-[acp] methyl ester <=> Pimeloyl-[acyl-carrier protein] methyl ester. Enoylpimeloyl-[acp] methyl ester + NADPH + H+ <=> Pimeloyl-[acyl-carrier protein] methyl ester + NADP+ (R10122, EC 1.3.1.10). Catalysed by enoyl-[acyl-carrier protein] reductase I: UMN179_01854.
(10) Pimeloyl-[acyl-carrier protein] methyl ester <=> Pimeloyl-[acyl-carrier protein]. Pimeloyl-[acyl-carrier protein] methyl ester + H2O <=> Pimeloyl-[acyl-carrier protein] + Methanol (R09725, EC 3.1.1.85). Catalysed by pimeloyl-[acyl-carrier protein] methyl ester esterase: UMN179_02158.

## Riboflavin biosynthesis, plants and bacteria, GTP => riboflavin/FMN/FAD (module M00125, complete in this genome)
(1) GTP <=> 2,5-Diamino-6-(5-phospho-D-ribosylamino)pyrimidin-4(3H)-one. GTP + 4 H2O <=> Formate + 2,5-Diamino-6-(5-phospho-D-ribosylamino)pyrimidin-4(3H)-one + 2 Orthophosphate (R00425, EC 3.5.4.25). Catalysed by GTP cyclohydrolase II: UMN179_00711.
(2) 2,5-Diamino-6-(5-phospho-D-ribosylamino)pyrimidin-4(3H)-one <=> 5-Amino-6-(5'-phosphoribosylamino)uracil. 2,5-Diamino-6-(5-phospho-D-ribosylamino)pyrimidin-4(3H)-one + H2O <=> 5-Amino-6-(5'-phosphoribosylamino)uracil + Ammonia (R03459, EC 3.5.4.26). Catalysed by diaminohydroxyphosphoribosylaminopyrimidine deaminase / 5-amino-6-(5-phosphoribosylamino)uracil reductase: UMN179_02191.
(3) 5-Amino-6-(5'-phosphoribosylamino)uracil <=> 5-Amino-6-(5'-phospho-D-ribitylamino)uracil. 5-Amino-6-(5'-phospho-D-ribitylamino)uracil + NADP+ <=> 5-Amino-6-(5'-phosphoribosylamino)uracil + NADPH + H+ (R03458, EC 1.1.1.193). Catalysed by diaminohydroxyphosphoribosylaminopyrimidine deaminase / 5-amino-6-(5-phosphoribosylamino)uracil reductase: UMN179_02191.
(4) 5-Amino-6-(5'-phospho-D-ribitylamino)uracil <=> 5-Amino-6-(1-D-ribitylamino)uracil. 5-Amino-6-(5'-phospho-D-ribitylamino)uracil + H2O <=> 5-Amino-6-(1-D-ribitylamino)uracil + Orthophosphate (R07280, EC 3.1.3.104). Catalysed by FMN hydrolase / 5-amino-6-(5-phospho-D-ribitylamino)uracil phosphatase: UMN179_01847.
(5) New starting compound: D-Ribulose 5-phosphate <=> L-3,4-Dihydroxybutan-2-one 4-phosphate. D-Ribulose 5-phosphate <=> L-3,4-Dihydroxybutan-2-one 4-phosphate + Formate (R07281, EC 4.1.99.12). Catalysed by 3,4-dihydroxy 2-butanone 4-phosphate synthase: UMN179_01275.
(6) 5-Amino-6-(1-D-ribitylamino)uracil + L-3,4-Dihydroxybutan-2-one 4-phosphate <=> 6,7-Dimethyl-8-(D-ribityl)lumazine. 5-Amino-6-(1-D-ribitylamino)uracil + L-3,4-Dihydroxybutan-2-one 4-phosphate <=> 6,7-Dimethyl-8-(D-ribityl)lumazine + 2 H2O + Orthophosphate (R04457, EC 2.5.1.78). Catalysed by 6,7-dimethyl-8-ribityllumazine synthase: UMN179_00130.
(7) 6,7-Dimethyl-8-(D-ribityl)lumazine <=> Riboflavin. 2 6,7-Dimethyl-8-(D-ribityl)lumazine <=> Riboflavin + 5-Amino-6-(1-D-ribitylamino)uracil (R00066, EC 2.5.1.9). Catalysed by riboflavin synthase: UMN179_00011.
(8) Riboflavin <=> FMN. ATP + Riboflavin <=> ADP + FMN (R00549, EC 2.7.1.26). Catalysed by riboflavin kinase / FMN adenylyltransferase: UMN179_01333.
(9) FMN <=> FAD. ATP + FMN <=> Diphosphate + FAD (R00161, EC 2.7.7.2). Catalysed by riboflavin kinase / FMN adenylyltransferase: UMN179_01333.

## Menaquinone biosynthesis, chorismate (+ polyprenyl-PP) => menaquinol (module M00116, complete in this genome)
(1) Chorismate <=> Isochorismate (R01717, EC 5.4.4.2). Catalysed by menaquinone-specific isochorismate synthase: UMN179_01418.
(2) Isochorismate <=> 2-Succinyl-5-enolpyruvyl-6-hydroxy-3-cyclohexene-1-carboxylate. Isochorismate + 2-Oxoglutarate <=> 2-Succinyl-5-enolpyruvyl-6-hydroxy-3-cyclohexene-1-carboxylate + CO2 (R08165, EC 2.2.1.9). Catalysed by 2-succinyl-5-enolpyruvyl-6-hydroxy-3-cyclohexene-1-carboxylate synthase: UMN179_01417.
(3) 2-Succinyl-5-enolpyruvyl-6-hydroxy-3-cyclohexene-1-carboxylate <=> (1R,6R)-6-Hydroxy-2-succinylcyclohexa-2,4-diene-1-carboxylate. 2-Succinyl-5-enolpyruvyl-6-hydroxy-3-cyclohexene-1-carboxylate <=> (1R,6R)-6-Hydroxy-2-succinylcyclohexa-2,4-diene-1-carboxylate + Pyruvate (R08166, EC 4.2.99.20). Catalysed by 2-succinyl-6-hydroxy-2,4-cyclohexadiene-1-carboxylate synthase: UMN179_00770.
(4) (1R,6R)-6-Hydroxy-2-succinylcyclohexa-2,4-diene-1-carboxylate <=> 2-Succinylbenzoate. 2-Succinylbenzoate + H2O <=> (1R,6R)-6-Hydroxy-2-succinylcyclohexa-2,4-diene-1-carboxylate (R04031, EC 4.2.1.113). Catalysed by o-succinylbenzoate synthase: UMN179_00815.
(5) 2-Succinylbenzoate <=> 2-Succinylbenzoyl-CoA. ATP + 2-Succinylbenzoate + CoA <=> AMP + Diphosphate + 2-Succinylbenzoyl-CoA (R04030, EC 6.2.1.26). Catalysed by o-succinylbenzoate---CoA ligase: UMN179_02005.
(6) 2-Succinylbenzoyl-CoA <=> 1,4-Dihydroxy-2-naphthoyl-CoA. 2-Succinylbenzoyl-CoA <=> 1,4-Dihydroxy-2-naphthoyl-CoA + H2O (R07263, EC 4.1.3.36). Catalysed by naphthoate synthase: UMN179_00771.
(7) 1,4-Dihydroxy-2-naphthoyl-CoA <=> 1,4-Dihydroxy-2-naphthoate. 1,4-Dihydroxy-2-naphthoyl-CoA + H2O <=> 1,4-Dihydroxy-2-naphthoate + CoA (R07262, EC 3.1.2.28). Catalysed by 1,4-dihydroxy-2-naphthoyl-CoA hydrolase: UMN179_00073.
(8) 1,4-Dihydroxy-2-naphthoate + all-trans-Polyprenyl diphosphate <=> Demethylmenaquinol. all-trans-Polyprenyl diphosphate + 1,4-Dihydroxy-2-naphthoate <=> Demethylmenaquinol + Diphosphate + CO2 (R10757, EC 2.5.1.74). Catalysed by 1,4-dihydroxy-2-naphthoate polyprenyltransferase: UMN179_00938.
(9) Demethylmenaquinol <=> Menaquinol. Demethylmenaquinol + S-Adenosyl-L-methionine <=> Menaquinol + S-Adenosyl-L-homocysteine (R09736, EC 2.1.1.163). Catalysed by demethylmenaquinone methyltransferase / 2-methoxy-6-polyprenyl-1,4-benzoquinol methylase: UMN179_02083.

## Methionine biosynthesis, aspartate => homoserine => methionine (module M00017, complete in this genome)
(1) L-Aspartate <=> 4-Phospho-L-aspartate. Reaction R00480 (UMN179_02204, UMN179_01888, UMN179_00850), as in step 1 of module M00016.
(2) 4-Phospho-L-aspartate <=> L-Aspartate 4-semialdehyde. Reaction R02291 (UMN179_01562), as in step 2 of module M00016.
(3) L-Aspartate 4-semialdehyde <=> L-Homoserine. L-Homoserine + NAD+ <=> L-Aspartate 4-semialdehyde + NADH + H+ (R01773, EC 1.1.1.3). Catalysed by bifunctional aspartokinase / homoserine dehydrogenase 1: UMN179_01888; bifunctional aspartokinase / homoserine dehydrogenase 2: UMN179_00850. Alternatively: L-Homoserine + NADP+ <=> L-Aspartate 4-semialdehyde + NADPH + H+ (R01775, EC 1.1.1.3). Catalysed by bifunctional aspartokinase / homoserine dehydrogenase 1: UMN179_01888; bifunctional aspartokinase / homoserine dehydrogenase 2: UMN179_00850.
(4) L-Homoserine <=> O-Succinyl-L-homoserine. Succinyl-CoA + L-Homoserine <=> CoA + O-Succinyl-L-homoserine (R01777, EC 2.3.1.46). Catalysed by homoserine O-acetyltransferase/O-succinyltransferase: UMN179_00076.
(5) O-Succinyl-L-homoserine <=> L-Cystathionine. O-Succinyl-L-homoserine + L-Cysteine <=> L-Cystathionine + Succinate (R03260, EC 2.5.1.48). Catalysed by cystathionine gamma-synthase: UMN179_00504.
(6) From the product of step 3: L-Homoserine <=> O-Phospho-L-homoserine. ATP + L-Homoserine <=> ADP + O-Phospho-L-homoserine (R01771, EC 2.7.1.39). Catalysed by homoserine kinase: UMN179_01889.
(7) O-Phospho-L-homoserine <=> L-Cystathionine. Reaction R13363. No gene is listed for this step.
(8) L-Cystathionine <=> L-Homocysteine. L-Cystathionine + H2O <=> L-Homocysteine + Ammonia + Pyruvate (R01286, EC 4.4.1.13). Catalysed by cysteine-S-conjugate beta-lyase: UMN179_01700.
(9) L-Homocysteine <=> L-Methionine. 5-Methyltetrahydropteroyltri-L-glutamate + L-Homocysteine <=> Tetrahydropteroyltri-L-glutamate + L-Methionine (R04405, EC 2.1.1.14). Catalysed by 5-methyltetrahydropteroyltriglutamate--homocysteine methyltransferase: UMN179_00386.

## Deoxyribonucleotide biosynthesis, ADP/GDP/CDP/UDP => dATP/dGTP/dCTP/dUTP (module M00053, complete in this genome)
(1) ADP <=> dADP. dADP + Thioredoxin disulfide + H2O <=> Thioredoxin + ADP (R02017, EC 1.17.4.1). Catalysed by ribonucleoside-diphosphate reductase alpha chain: UMN179_02479; ribonucleoside-diphosphate reductase beta chain: UMN179_02478.
(2) dADP <=> dATP. ATP + dADP <=> ADP + dATP (R01137, EC 2.7.4.6). Catalysed by nucleoside-diphosphate kinase: UMN179_01717.
(3) New starting compound: GDP <=> dGDP. dGDP + Thioredoxin disulfide + H2O <=> GDP + Thioredoxin (R02019, EC 1.17.4.1). Catalysed by ribonucleoside-diphosphate reductase alpha chain: UMN179_02479; ribonucleoside-diphosphate reductase beta chain: UMN179_02478.
(4) dGDP <=> dGTP. ATP + dGDP <=> ADP + dGTP (R01857, EC 2.7.4.6). Catalysed by nucleoside-diphosphate kinase: UMN179_01717.
(5) New starting compound: CDP <=> dCDP. dCDP + Thioredoxin disulfide + H2O <=> Thioredoxin + CDP (R02024, EC 1.17.4.1). Catalysed by ribonucleoside-diphosphate reductase alpha chain: UMN179_02479; ribonucleoside-diphosphate reductase beta chain: UMN179_02478.
(6) dCDP <=> dCTP. ATP + dCDP <=> ADP + dCTP (R02326, EC 2.7.4.6). Catalysed by nucleoside-diphosphate kinase: UMN179_01717.
(7) New starting compound: UDP <=> dUDP. dUDP + Thioredoxin disulfide + H2O <=> Thioredoxin + UDP (R02018, EC 1.17.4.1). Catalysed by ribonucleoside-diphosphate reductase alpha chain: UMN179_02479; ribonucleoside-diphosphate reductase beta chain: UMN179_02478.
(8) dUDP <=> dUTP. ATP + dUDP <=> ADP + dUTP (R02331, EC 2.7.4.6). Catalysed by nucleoside-diphosphate kinase: UMN179_01717.

## Gluconeogenesis, oxaloacetate => fructose-6P (module M00003, complete in this genome)
(1) Oxaloacetate <=> Phosphoenolpyruvate. ATP + Oxaloacetate <=> ADP + Phosphoenolpyruvate + CO2 (R00341, EC 4.1.1.49). Catalysed by phosphoenolpyruvate carboxykinase (ATP): UMN179_00979.
(2) Phosphoenolpyruvate <=> 2-Phospho-D-glycerate. Reaction R00658 (UMN179_01289), as in step 9 of module M00001.
(3) 2-Phospho-D-glycerate <=> 3-Phospho-D-glycerate. Reaction R01518 (UMN179_00998), as in step 8 of module M00001.
(4) 3-Phospho-D-glycerate <=> 3-Phospho-D-glyceroyl phosphate. Reaction R01512 (UMN179_01127), as in step 7 of module M00001.
(5) 3-Phospho-D-glyceroyl phosphate <=> D-Glyceraldehyde 3-phosphate. Reaction R01061 (UMN179_00765), as in step 6 of module M00001.
(6) D-Glyceraldehyde 3-phosphate <=> Glycerone phosphate. Reaction R01015 (UMN179_00679), as in step 5 of module M00001.
(7) Glycerone phosphate + D-Glyceraldehyde 3-phosphate <=> D-Fructose 1,6-bisphosphate. Reaction R01068 (UMN179_01128), as in step 4 of module M00001.
(8) D-Fructose 1,6-bisphosphate <=> D-Fructose 6-phosphate. D-Fructose 1,6-bisphosphate + H2O <=> D-Fructose 6-phosphate + Orthophosphate (R00762, EC 3.1.3.11). Catalysed by fructose-1,6-bisphosphatase II: UMN179_01376; fructose-1,6-bisphosphatase I: UMN179_02272.

## PreQ1 biosynthesis, GTP => 7-Aminomethyl-7-deazaguanine (module M00988, complete in this genome)
(1) GTP <=> Formamidopyrimidine nucleoside triphosphate. Reaction R00428 (UMN179_02194), as in step 1 of module M00126.
(2) Formamidopyrimidine nucleoside triphosphate <=> 2,5-Diaminopyrimidine nucleoside triphosphate. Reaction R05046 (UMN179_02194), as in step 2 of module M00126.
(3) 2,5-Diaminopyrimidine nucleoside triphosphate <=> 2,5-Diamino-6-(5'-triphosphoryl-3',4'-trihydroxy-2'-oxopentyl)-amino-4-oxopyrimidine. Reaction R05048 (UMN179_02194), as in step 3 of module M00126.
(4) 2,5-Diamino-6-(5'-triphosphoryl-3',4'-trihydroxy-2'-oxopentyl)-amino-4-oxopyrimidine <=> 7,8-Dihydroneopterin 3'-triphosphate. Reaction R04639 (UMN179_02194), as in step 4 of module M00126.
(5) 7,8-Dihydroneopterin 3'-triphosphate <=> 6-Carboxy-5,6,7,8-tetrahydropterin. 7,8-Dihydroneopterin 3'-triphosphate + H2O <=> 6-Carboxy-5,6,7,8-tetrahydropterin + Acetaldehyde + Triphosphate (R09959, EC 4.1.2.50). Catalysed by 6-pyruvoyltetrahydropterin/6-carboxytetrahydropterin synthase: UMN179_00541.
(6) 6-Carboxy-5,6,7,8-tetrahydropterin <=> 7-Carboxy-7-carbaguanine. 6-Carboxy-5,6,7,8-tetrahydropterin <=> 7-Carboxy-7-carbaguanine + Ammonia (R10002, EC 4.3.99.3). Catalysed by 7-carboxy-7-deazaguanine synthase: UMN179_00542.
(7) 7-Carboxy-7-carbaguanine <=> 7-Cyano-7-carbaguanine. 2 ATP + Ammonia + 7-Carboxy-7-carbaguanine <=> 2 AMP + 2 Diphosphate + 7-Cyano-7-carbaguanine (R09978, EC 6.3.4.20). Catalysed by 7-cyano-7-deazaguanine synthase: UMN179_00540.
(8) 7-Cyano-7-carbaguanine <=> 7-Aminomethyl-7-carbaguanine. 7-Aminomethyl-7-carbaguanine + 2 NADP+ <=> 7-Cyano-7-carbaguanine + 2 NADPH + 2 H+ (R07605, EC 1.7.1.13). Catalysed by 7-cyano-7-deazaguanine reductase: UMN179_00067.

## Methylcitrate cycle (module M00982, complete in this genome)
(1) Oxaloacetate + Propanoyl-CoA <=> 2-Methylcitrate. 2-Methylcitrate + CoA <=> Propanoyl-CoA + Oxaloacetate + H2O (R00931, EC 2.3.3.5). Catalysed by 2-methylcitrate synthase: UMN179_00523.
(2) 2-Methylcitrate <=> 2-Methyl-trans-aconitate. 2-Methylcitrate <=> 2-Methyl-trans-aconitate + H2O (R11263, EC 4.2.1.117). Catalysed by 2-methylcitrate dehydratase (2-methyl-trans-aconitate forming): UMN179_00522.
(3) 2-Methyl-trans-aconitate <=> (Z)-But-2-ene-1,2,3-tricarboxylate (R11264, EC 5.3.3.-). Catalysed by 2-methylaconitate isomerase: UMN179_00521.
(4) (Z)-But-2-ene-1,2,3-tricarboxylate <=> (2S,3R)-3-Hydroxybutane-1,2,3-tricarboxylate. (2S,3R)-3-Hydroxybutane-1,2,3-tricarboxylate <=> (Z)-But-2-ene-1,2,3-tricarboxylate + H2O (R04425, EC 4.2.1.99). Catalysed by aconitate hydratase 2 / 2-methylisocitrate dehydratase: UMN179_01929.
(5) (2S,3R)-3-Hydroxybutane-1,2,3-tricarboxylate <=> Succinate. (2S,3R)-3-Hydroxybutane-1,2,3-tricarboxylate <=> Pyruvate + Succinate (R00409, EC 4.1.3.30). Catalysed by methylisocitrate lyase: UMN179_00524.
(6) Succinate <=> Fumarate. Reaction R02164 (UMN179_00762, UMN179_00761, UMN179_00760, UMN179_00759), as in step 8 of module M00009.
(7) Fumarate <=> (S)-Malate. Reaction R01082 (UMN179_00075), as in step 9 of module M00009.
(8) (S)-Malate <=> Oxaloacetate. Reaction R00342 (UMN179_00272), as in step 10 of module M00009.

## Shikimate pathway, phosphoenolpyruvate + erythrose-4P => chorismate (module M00022, complete in this genome)
(1) Phosphoenolpyruvate + D-Erythrose 4-phosphate <=> 2-Dehydro-3-deoxy-D-arabino-heptonate 7-phosphate. Phosphoenolpyruvate + D-Erythrose 4-phosphate + H2O <=> 2-Dehydro-3-deoxy-D-arabino-heptonate 7-phosphate + Orthophosphate (R01826, EC 2.5.1.54). Catalysed by 3-deoxy-7-phosphoheptulonate synthase: UMN179_00181, UMN179_02226.
(2) 2-Dehydro-3-deoxy-D-arabino-heptonate 7-phosphate <=> 3-Dehydroquinate. 2-Dehydro-3-deoxy-D-arabino-heptonate 7-phosphate <=> 3-Dehydroquinate + Orthophosphate (R03083, EC 4.2.3.4). Catalysed by 3-dehydroquinate synthase: UMN179_01487.
(3) 3-Dehydroquinate <=> 3-Dehydroshikimate. 3-Dehydroquinate <=> 3-Dehydroshikimate + H2O (R03084, EC 4.2.1.10). Catalysed by 3-dehydroquinate dehydratase II: UMN179_01468.
(4) 3-Dehydroshikimate <=> Shikimate. Shikimate + NADP+ <=> 3-Dehydroshikimate + NADPH + H+ (R02413, EC 1.1.1.25). Catalysed by shikimate dehydrogenase: UMN179_01409.
(5) Shikimate <=> Shikimate 3-phosphate. ATP + Shikimate <=> ADP + Shikimate 3-phosphate (R02412, EC 2.7.1.71). Catalysed by shikimate kinase: UMN179_01488.
(6) Shikimate 3-phosphate <=> 5-O-(1-Carboxyvinyl)-3-phosphoshikimate. Phosphoenolpyruvate + Shikimate 3-phosphate <=> Orthophosphate + 5-O-(1-Carboxyvinyl)-3-phosphoshikimate (R03460, EC 2.5.1.19). Catalysed by 3-phosphoshikimate 1-carboxyvinyltransferase: UMN179_02054.
(7) 5-O-(1-Carboxyvinyl)-3-phosphoshikimate <=> Chorismate. 5-O-(1-Carboxyvinyl)-3-phosphoshikimate <=> Chorismate + Orthophosphate (R01714, EC 4.2.3.5). Catalysed by chorismate synthase: UMN179_02007.

## UDP-MurNAc biosynthesis, Fru-6P => UDP-MurNAc (module M00995, complete in this genome)
(1) D-Fructose 6-phosphate <=> D-Glucosamine 6-phosphate. L-Glutamine + D-Fructose 6-phosphate <=> L-Glutamate + D-Glucosamine 6-phosphate (R00768, EC 2.6.1.16). Catalysed by glutamine---fructose-6-phosphate transaminase (isomerizing): UMN179_00703.
(2) D-Glucosamine 6-phosphate <=> alpha-D-Glucosamine 1-phosphate. alpha-D-Glucosamine 1-phosphate <=> D-Glucosamine 6-phosphate (R02060, EC 5.4.2.10). Catalysed by phosphoglucosamine mutase: UMN179_00308.
(3) alpha-D-Glucosamine 1-phosphate <=> N-Acetyl-alpha-D-glucosamine 1-phosphate. Acetyl-CoA + alpha-D-Glucosamine 1-phosphate <=> CoA + N-Acetyl-alpha-D-glucosamine 1-phosphate (R05332, EC 2.3.1.157). Catalysed by bifunctional UDP-N-acetylglucosamine pyrophosphorylase / glucosamine-1-phosphate N-acetyltransferase: UMN179_01670.
(4) N-Acetyl-alpha-D-glucosamine 1-phosphate <=> UDP-N-acetyl-alpha-D-glucosamine. UTP + N-Acetyl-alpha-D-glucosamine 1-phosphate <=> Diphosphate + UDP-N-acetyl-alpha-D-glucosamine (R00416, EC 2.7.7.23). Catalysed by bifunctional UDP-N-acetylglucosamine pyrophosphorylase / glucosamine-1-phosphate N-acetyltransferase: UMN179_01670.
(5) UDP-N-acetyl-alpha-D-glucosamine <=> UDP-N-acetyl-3-(1-carboxyvinyl)-D-glucosamine. Phosphoenolpyruvate + UDP-N-acetyl-alpha-D-glucosamine <=> UDP-N-acetyl-3-(1-carboxyvinyl)-D-glucosamine + Orthophosphate (R00660, EC 2.5.1.7). Catalysed by UDP-N-acetylglucosamine 1-carboxyvinyltransferase: UMN179_01130.
(6) UDP-N-acetyl-3-(1-carboxyvinyl)-D-glucosamine <=> UDP-N-acetylmuramate. UDP-N-acetylmuramate + NAD+ <=> UDP-N-acetyl-3-(1-carboxyvinyl)-D-glucosamine + NADH + H+ (R03191, EC 1.3.1.98). Catalysed by UDP-N-acetylmuramate dehydrogenase: UMN179_01338. Alternatively: UDP-N-acetylmuramate + NADP+ <=> UDP-N-acetyl-3-(1-carboxyvinyl)-D-glucosamine + NADPH + H+ (R03192, EC 1.3.1.98). Catalysed by UDP-N-acetylmuramate dehydrogenase: UMN179_01338.

## Tryptophan biosynthesis, chorismate => tryptophan (module M00023, complete in this genome)
(1) Chorismate <=> Anthranilate. Chorismate + Ammonia <=> Anthranilate + Pyruvate + H2O (R00985, EC 4.1.3.27). Catalysed by anthranilate synthase component I: UMN179_00021; anthranilate synthase component II: UMN179_00020. Alternatively: Chorismate + L-Glutamine <=> Anthranilate + Pyruvate + L-Glutamate (R00986, EC 4.1.3.27). Catalysed by anthranilate synthase component I: UMN179_00021; anthranilate synthase component II: UMN179_00020.
(2) Anthranilate <=> N-(5-Phospho-D-ribosyl)anthranilate. N-(5-Phospho-D-ribosyl)anthranilate + Diphosphate <=> Anthranilate + 5-Phospho-alpha-D-ribose 1-diphosphate (R01073, EC 2.4.2.18). Catalysed by anthranilate phosphoribosyltransferase: UMN179_00019.
(3) N-(5-Phospho-D-ribosyl)anthranilate <=> 1-(2-Carboxyphenylamino)-1-deoxy-D-ribulose 5-phosphate (R03509, EC 5.3.1.24). Catalysed by indole-3-glycerol phosphate synthase / phosphoribosylanthranilate isomerase: UMN179_00018.
(4) 1-(2-Carboxyphenylamino)-1-deoxy-D-ribulose 5-phosphate <=> Indoleglycerol phosphate. 1-(2-Carboxyphenylamino)-1-deoxy-D-ribulose 5-phosphate <=> Indoleglycerol phosphate + CO2 + H2O (R03508, EC 4.1.1.48). Catalysed by indole-3-glycerol phosphate synthase / phosphoribosylanthranilate isomerase: UMN179_00018.
(5) Indoleglycerol phosphate <=> L-Tryptophan. L-Serine + Indoleglycerol phosphate <=> L-Tryptophan + D-Glyceraldehyde 3-phosphate + H2O (R02722, EC 4.2.1.20). Catalysed by tryptophan synthase alpha chain: UMN179_00016; tryptophan synthase beta chain: UMN179_00017.

## Pyrimidine deoxyribonucleotide biosynthesis, UDP => dTTP (module M00938, complete in this genome)
(1) UDP <=> dUDP. Reaction R02018 (UMN179_02479, UMN179_02478), as in step 7 of module M00053.
(2) dUDP <=> dUTP. Reaction R02331 (UMN179_01717), as in step 8 of module M00053.
(3) dUTP <=> dUMP. dUTP + H2O <=> dUMP + Diphosphate (R02100, EC 3.6.1.23). Catalysed by dUTP diphosphatase: UMN179_00944.
(4) dUMP <=> dTMP. dUMP + 5,10-Methylenetetrahydrofolate <=> Dihydrofolate + dTMP (R02101, EC 2.1.1.45). Catalysed by thymidylate synthase: UMN179_01735.
(5) dTMP <=> dTDP. ATP + dTMP <=> ADP + dTDP (R02094, EC 2.7.4.9). Catalysed by dTMP kinase: UMN179_00502.
(6) dTDP <=> dTTP. ATP + dTDP <=> ADP + dTTP (R02093, EC 2.7.4.6). Catalysed by nucleoside-diphosphate kinase: UMN179_01717.

## Ornithine biosynthesis, glutamate => ornithine (module M00028, complete in this genome)
(1) L-Glutamate <=> N-Acetyl-L-glutamate. Acetyl-CoA + L-Glutamate <=> CoA + N-Acetyl-L-glutamate (R00259, EC 2.3.1.1). Catalysed by amino-acid N-acetyltransferase: UMN179_00539.
(2) N-Acetyl-L-glutamate <=> N-Acetyl-L-glutamate 5-phosphate. ATP + N-Acetyl-L-glutamate <=> ADP + N-Acetyl-L-glutamate 5-phosphate (R02649, EC 2.7.2.8). Catalysed by acetylglutamate kinase: UMN179_01251.
(3) N-Acetyl-L-glutamate 5-phosphate <=> N-Acetyl-L-glutamate 5-semialdehyde. N-Acetyl-L-glutamate 5-semialdehyde + Orthophosphate + NADP+ <=> N-Acetyl-L-glutamate 5-phosphate + NADPH + H+ (R03443, EC 1.2.1.38). Catalysed by N-acetyl-gamma-glutamyl-phosphate reductase: UMN179_01252.
(4) N-Acetyl-L-glutamate 5-semialdehyde <=> N-Acetylornithine. N-Acetylornithine + 2-Oxoglutarate <=> N-Acetyl-L-glutamate 5-semialdehyde + L-Glutamate (R02283, EC 2.6.1.11). Catalysed by acetylornithine/N-succinyldiaminopimelate aminotransferase: UMN179_00390.
(5) N-Acetylornithine <=> L-Ornithine. N-Acetylornithine + H2O <=> Acetate + L-Ornithine (R00669, EC 3.5.1.16). Catalysed by acetylornithine deacetylase: UMN179_01253.

## Guanine ribonucleotide biosynthesis, IMP => GDP,GTP (module M00050, complete in this genome)
(1) IMP <=> Xanthosine 5'-phosphate. IMP + NAD+ + H2O <=> Xanthosine 5'-phosphate + NADH + H+ (R01130, EC 1.1.1.205). Catalysed by IMP dehydrogenase: UMN179_02422.
(2) Xanthosine 5'-phosphate <=> GMP. ATP + Xanthosine 5'-phosphate + Ammonia <=> AMP + Diphosphate + GMP (R01230, EC 6.3.5.2). Catalysed by GMP synthase (glutamine-hydrolysing): UMN179_02420. Alternatively: ATP + Xanthosine 5'-phosphate + L-Glutamine + H2O <=> AMP + Diphosphate + GMP + L-Glutamate (R01231, EC 6.3.5.2). Catalysed by GMP synthase (glutamine-hydrolysing): UMN179_02420.
(3) GMP <=> GDP. ATP + GMP <=> ADP + GDP (R00332, EC 2.7.4.8). Catalysed by guanylate kinase: UMN179_00897.
(4) GDP <=> GTP. ATP + GDP <=> ADP + GTP (R00330, EC 2.7.4.6). Catalysed by nucleoside-diphosphate kinase: UMN179_01717.

## Pyrimidine ribonucleotide biosynthesis, UMP => UDP/UTP,CDP/CTP (module M00052, complete in this genome)
(1) UMP <=> UDP. ATP + UMP <=> ADP + UDP (R00158, EC 2.7.4.22). Catalysed by uridylate kinase: UMN179_01869.
(2) UDP <=> UTP. ATP + UDP <=> ADP + UTP (R00156, EC 2.7.4.6). Catalysed by nucleoside-diphosphate kinase: UMN179_01717.
(3) UTP <=> CTP. ATP + UTP + Ammonia <=> ADP + Orthophosphate + CTP (R00571, EC 6.3.4.2). Catalysed by CTP synthase: UMN179_01382. Alternatively: ATP + UTP + L-Glutamine + H2O <=> ADP + Orthophosphate + CTP + L-Glutamate (R00573, EC 6.3.4.2). Catalysed by CTP synthase: UMN179_01382.
(4) CTP <=> CDP. ATP + CDP <=> ADP + CTP (R00570, EC 2.7.4.6). Catalysed by nucleoside-diphosphate kinase: UMN179_01717.

## ADP-LDmanHep biosynthesis, sedoheptulose-7P => ADP-LDmanHep (module M00064, complete in this genome)
(1) Sedoheptulose 7-phosphate <=> D-glycero-beta-D-manno-Heptose 7-phosphate (R05645, EC 5.3.1.28). Catalysed by D-sedoheptulose 7-phosphate isomerase: UMN179_02080.
(2) D-glycero-beta-D-manno-Heptose 7-phosphate <=> D-glycero-beta-D-manno-Heptose 1,7-bisphosphate. ATP + D-glycero-beta-D-manno-Heptose 7-phosphate <=> ADP + D-glycero-beta-D-manno-Heptose 1,7-bisphosphate (R05646, EC 2.7.1.167). Catalysed by D-beta-D-heptose 7-phosphate kinase / D-beta-D-heptose 1-phosphate adenosyltransferase: UMN179_00170.
(3) D-glycero-beta-D-manno-Heptose 1,7-bisphosphate <=> D-glycero-beta-D-manno-Heptose 1-phosphate. D-glycero-beta-D-manno-Heptose 1,7-bisphosphate + H2O <=> D-glycero-beta-D-manno-Heptose 1-phosphate + Orthophosphate (R05647, EC 3.1.3.82). Catalysed by D-glycero-D-manno-heptose 1,7-bisphosphate phosphatase: UMN179_00651.
(4) D-glycero-beta-D-manno-Heptose 1-phosphate <=> ADP-D-glycero-beta-D-manno-heptose. ATP + D-glycero-beta-D-manno-Heptose 1-phosphate <=> Diphosphate + ADP-D-glycero-beta-D-manno-heptose (R05644, EC 2.7.7.70). Catalysed by D-beta-D-heptose 7-phosphate kinase / D-beta-D-heptose 1-phosphate adenosyltransferase: UMN179_00170.
(5) ADP-D-glycero-beta-D-manno-heptose <=> ADP-L-glycero-beta-D-manno-heptose (R05176, EC 5.1.3.20). Catalysed by ADP-L-glycero-D-manno-heptose 6-epimerase: UMN179_01930.

## Coenzyme A biosynthesis, pantothenate => CoA (module M00120, complete in this genome)
(1) Pantothenate <=> D-4'-Phosphopantothenate. ATP + Pantothenate <=> ADP + D-4'-Phosphopantothenate (R03018, EC 2.7.1.33). Catalysed by type I pantothenate kinase: UMN179_01386.
(2) D-4'-Phosphopantothenate <=> (R)-4'-Phosphopantothenoyl-L-cysteine. CTP + D-4'-Phosphopantothenate + L-Cysteine <=> CMP + Diphosphate + (R)-4'-Phosphopantothenoyl-L-cysteine (R04231, EC 6.3.2.5). Catalysed by phosphopantothenoylcysteine decarboxylase / phosphopantothenate---cysteine ligase: UMN179_00945.
(3) (R)-4'-Phosphopantothenoyl-L-cysteine <=> Pantetheine 4'-phosphate. (R)-4'-Phosphopantothenoyl-L-cysteine <=> Pantetheine 4'-phosphate + CO2 (R03269, EC 4.1.1.36). Catalysed by phosphopantothenoylcysteine decarboxylase / phosphopantothenate---cysteine ligase: UMN179_00945.
(4) Pantetheine 4'-phosphate <=> Dephospho-CoA. ATP + Pantetheine 4'-phosphate <=> Diphosphate + Dephospho-CoA (R03035, EC 2.7.7.3). Catalysed by pantetheine-phosphate adenylyltransferase: UMN179_01503.
(5) Dephospho-CoA <=> CoA. ATP + Dephospho-CoA <=> ADP + CoA (R00130, EC 2.7.1.24). Catalysed by dephospho-CoA kinase: UMN179_01825.

## Biotin biosynthesis, pimeloyl-ACP/CoA => biotin (module M00123, complete in this genome)
(1) Pimeloyl-[acyl-carrier protein] <=> 8-Amino-7-oxononanoate. Pimeloyl-[acyl-carrier protein] + L-Alanine <=> 8-Amino-7-oxononanoate + Acyl-carrier protein + CO2 (R10124, EC 2.3.1.47). Catalysed by 8-amino-7-oxononanoate synthase: UMN179_02157.
(2) New starting compound: Pimeloyl-CoA <=> 8-Amino-7-oxononanoate. Pimeloyl-CoA + L-Alanine <=> 8-Amino-7-oxononanoate + CoA + CO2 (R03210, EC 2.3.1.47). Catalysed by 8-amino-7-oxononanoate synthase: UMN179_02157.
(3) 8-Amino-7-oxononanoate <=> 7,8-Diaminononanoate. S-Adenosyl-L-methionine + 8-Amino-7-oxononanoate <=> S-Adenosyl-4-methylthio-2-oxobutanoate + 7,8-Diaminononanoate (R03231, EC 2.6.1.62). Catalysed by adenosylmethionine---8-amino-7-oxononanoate aminotransferase: UMN179_02188.
(4) 7,8-Diaminononanoate <=> Dethiobiotin. ATP + 7,8-Diaminononanoate + CO2 <=> ADP + Orthophosphate + Dethiobiotin (R03182, EC 6.3.3.3). Catalysed by dethiobiotin synthetase: UMN179_00069, UMN179_02205.
(5) Dethiobiotin <=> Biotin. Dethiobiotin + Sulfur donor + 2 S-Adenosyl-L-methionine + 2 e- + 2 H+ <=> Biotin + 2 L-Methionine + 2 5'-Deoxyadenosine (R01078, EC 2.8.1.6). Catalysed by biotin synthase: UMN179_02116.

## Galacturonate degradation, bacteria, galacturonate => pyruvate + glyceraldehyde-3P (module M00631, complete in this genome)
(1) D-Galacturonate <=> D-Tagaturonate (R01983, EC 5.3.1.12). Catalysed by glucuronate isomerase: UMN179_01772.
(2) D-Tagaturonate <=> D-Altronate. D-Altronate + NAD+ <=> D-Tagaturonate + NADH + H+ (R02555, EC 1.1.1.58). Catalysed by tagaturonate reductase: UMN179_00486.
(3) D-Altronate <=> 2-Dehydro-3-deoxy-D-gluconate. D-Altronate <=> 2-Dehydro-3-deoxy-D-gluconate + H2O (R01540, EC 4.2.1.7). Catalysed by altronate hydrolase: UMN179_00487.
(4) 2-Dehydro-3-deoxy-D-gluconate <=> 2-Dehydro-3-deoxy-6-phospho-D-gluconate. ATP + 2-Dehydro-3-deoxy-D-gluconate <=> ADP + 2-Dehydro-3-deoxy-6-phospho-D-gluconate (R01541, EC 2.7.1.45). Catalysed by 2-dehydro-3-deoxygluconokinase: UMN179_01420, UMN179_01693.
